EMBL GEMs Conexibacter woesei Iso977N: Exchange and demand reactions
Organism: Conexibacter woesei Iso977N
156 reactions.

Boundary reactions, extracellular space, both ways: (S)-Propane-1,2-diol; D-Glucose; H2O; 2-Dehydro-D-gluconate; H+; 2 Hydroxymethyl phenol; 2-Phosphoglycolate; 3,4-Dihydroxy-trans-cinnamate; L-Leucine; 3 Hydroxyphenylacetic acid; L-alanine-D-glutamate-meso-2,6-diaminoheptanedioate; 4-Aminobenzoate; 4-Hydroxybenzaldehyde; L-Alanine; Chloride; L-alanine-D-glutamate-meso-2,6-diaminoheptanedioate-D-alanine; 5-Dehydro-D-gluconate; 5-Methylthio-D-ribose; L-Arabinose; 4-Aminobutanoate; Acetoacetate; Acetaldehyde; Acetate; Choline; Phosphate; O-Acetyl-L-serine; Ammonium; Acetamide; Agmatine; L-Malate; L-Asparagine; D-Alanine; L-Threonine; L-Arginine; Maltose; N-Acetyl-D-glucosamine(anhydrous)N-Acetylmuramic acid; D Arabinose; Fe3+; Arbutin; L-Lysine; Ornithine; Potassium; Cellobiose; Methanol; Alpha Methyl D glucoside; Beta Methylglucoside; R R 2 3 Butanediol; Butanesulfonate; Butanesulfonate; Butyrate (n-C4:0); Benzoate; Calcium; 1,5-Diaminopentane; Choline sulfate; Citrate; Magnesium; Mn2+; Co2+; Zinc; Formate; Oxalate; CO2; Coniferol; Cu2+; O2; L-Glutamate; Decanoate (n-C10:0); Dimethyl sulfide; Dimethyl sulfoxide; Deoxyribose; D-Serine; D-Galacturonate; Ethanolamine; Ethanesulfonate; Ethanesulfonate; Ethanol; H2; Fe2+; Enterochelin; Folate; D-Fructose; Sn-Glycero-3-phosphoethanolamine; D-Galactose; L-Galactonate; D Gluconate; D-Glucuronate; D-Glyceraldehyde; Glycine betaine; Glycogen; Glycerol; Guanine; Hydrogen sulfide; Hexanesulfonate; L-Histidine; L-Homoserine; 4-Hydroxyphenylacetate; Hydroquinone; Hypoxanthine; Taurine; Isobutyrate; Indole 3 acetaldehyde; L-Isoleucine; Myo-Inositol; Isethionic acid; Isethionate; Lactose; L-Lactate; Maltoheptaose; D-Mannose 1-phosphate; Mannotetraose; Two linked disacharide pentapeptide murein units (uncrosslinked, middle of chain); Two disacharide linked murein units, pentapeptide crosslinked tetrapeptide (A2pm->D-ala) (middle of chain); Three disacharide linked murein units (pentapeptide crosslinked tetrapeptide (A2pm->D-ala) tetrapeptide corsslinked tetrapeptide (A2pm->D-ala)) (middle of chain); Two disacharide linked murein units, tetrapeptide corsslinked tetrapeptide (A2pm->D-ala) (middle of chain); Three disacharide linked murein units (tetrapeptide crosslinked tetrapeptide (A2pm->D-ala) & tetrapeptide corsslinked tetrapeptide (A2pm->D-ala)) (middle of chain); Two linked disacharide pentapeptide and tetrapeptide murein units (uncrosslinked, middle of chain); Two linked disacharide tetrapeptide murein units (uncrosslinked, middle of chain); Two linked disacharide tetrapeptide and tripeptide murein units (uncrosslinked, middle of chain); Two linked disacharide pentapeptide and tripeptide murein units (uncrosslinked, middle of chain); Melibiose; L-Methionine; Methanesulfonate; Nitrite; Nitrate; Nitric oxide; Oxaloacetate; Undecaprenyl diphosphate galactose-rhamnose-mannose-abequose-acetyl; Octanoate (n-C8:0); Phenylacetaldehyde; Phenylacetic acid; Phthiocerol dimycocerosate A (Mtb); Propionate (n-C3:0); L-Prolinylglycine; Putrescine; Pyruvate; Sulfate; L-Tyrosine; L-Valine; Raffinose; Ribitol; Urea; D-Ribose; Salmochelin-S4-Fe-III; Salmochelin-S4; Salicin; D-Sorbitol; Sucrose; Sulfoacetate; Sulfoacetate; Toluene.
Boundary reactions, extracellular space, both ways: Trehalose; Thiosulfate; D-Xylose.
Boundary reactions, cytosol, leaves the system: 4-Hydroxy-benzyl alcohol; Heme O; Siroheme.